Aminobacterium_colombiense_DSM_12261_SEED_model (Waschina/gapseqEval), a genome-scale metabolic model of Aminobacterium colombiense DSM 12261: subsystems with one or two reactions
The model file names no subsystems; reactions are grouped by the subsystem or pathway that their identifiers have in BiGG, VMH, KEGG or MetaCyc, so a group may be only a fragment of its pathway.

- H2O + Isochorismate => Pyruvate + 2,3-Dihydroxy-2,3-dihydrobenzoate in the cytosol_0. Isochorismate pyruvate-hydrolase (EC 3.3.2.1), encoded by fig|572547.3.peg.1405.
Subsystem: Biosynthesis of siderophore group nonribosomal peptides

- H2O + NAD + trans-2-Methyl-5-isopropylhexa-2,5-dienal <=> NADH + 2 H+ + trans-2-Methyl-5-isopropylhexa-2,5-dienoic acid in the cytosol_0. trans-2-Methyl-5-isopropylhexa-2,5-dienal dehydrogenase (EC 1.2.1.-), encoded by fig|572547.3.peg.10.
- H2O + NAD + cis-2-Methyl-5-isopropylhexa-2,5-dienal <=> NADH + 2 H+ + cis-2-Methyl-5-isopropylhexa-2,5-dienoic acid in the cytosol_0. cis-2-Methyl-5-isopropylhexa-2,5-dienal dehydrogenase (EC 1.2.1.-), encoded by fig|572547.3.peg.10.
Subsystem: Limonene and pinene degradation

- H2O + H+ + Guanosine <=> NH3 + Xanthosine in the cytosol_0. Guanosine aminohydrolase (EC 3.5.4.15), encoded by fig|572547.3.peg.700.
Subsystem: superpathway of purines degradation in plants

- H2O + PPi => 2 Phosphate + H+ in the cytosol_0. diphosphate phosphohydrolase (EC 3.6.1.1), encoded by fig|572547.3.peg.1302.
Subsystem: (aminomethyl)phosphonate degradation

- CTP + Ciliatine <=> PPi + H+ + CMPciliatine in the cytosol_0. CTP:ethanolamine-phosphate cytidylyltransferase (EC 2.7.7.14), encoded by fig|572547.3.peg.877.
Subsystem: Phosphonate and phosphinate metabolism

- ATP + Acetate <=> ADP + Acetylphosphate in the cytosol_0. ATP:acetate phosphotransferase (EC 2.7.2.1, 2.7.2.15), encoded by fig|572547.3.peg.1108.
- L-Arginine + Taurine <=> Ornithine + Taurocyamine in the cytosol_0. L-arginine:taurine amidinotransferase (EC 2.1.4.1), encoded by fig|572547.3.peg.1529.
Subsystem: Taurine and hypotaurine metabolism

- H2O + Inositol 1-phosphate => Phosphate + L-Inositol in the cytosol_0. 1D myo Inositol 1 phosphate phosphohydrolase (EC 3.1.3.25), encoded by fig|572547.3.peg.37.
- H2O + Inositol 4-phosphate => Phosphate + L-Inositol in the cytosol_0. 1D myo Inositol 4 phosphate phosphohydrolase (EC 3.1.3.25), encoded by fig|572547.3.peg.37.
Subsystem: Inositol phosphate metabolism

- 2 Acetyl-CoA <=> CoA + Acetoacetyl-CoA in the cytosol_0. Acetyl-CoA:acetyl-CoA C-acetyltransferase (EC 2.3.1.9), encoded by fig|572547.3.peg.1249 or fig|572547.3.peg.1249.
- NAD + 1-Alcohol <=> NADH + H+ + RCHO in the cytosol_0. primary_alcohol:NAD+ oxidoreductase (EC 1.1.1.1, 1.1.1.71), encoded by fig|572547.3.peg.1346.
Subsystem: Fatty Acid Degradation

- UDP-N-acetyl-D-mannosamine + Undecaprenyl diphospho N-acetyl-glucosamine <=> UDP + N-Acetyl-beta-D-mannosaminyl-1,4-N-acetyl-D- glucosaminyldiphosphoundecaprenol in the cytosol_0. UDP N acetyl D mannosamine N acetyl beta D glucosaminyldiphosphoundecaprenol beta 1 4 N acetylmannosaminyltransferase (EC 2.4.1.187), encoded by fig|572547.3.peg.1031.
Subsystem: poly(ribitol phosphate) wall teichoic acid biosynthesis I (B. subtilis)

- Ecgonine <=> Pseudoecgonine in the cytosol_0. rxn04561 (EC 5.1.-.-), encoded by fig|572547.3.peg.763.
Subsystem: Tropane, piperidine and pyridine alkaloid biosynthesis

- 2 Sucrose <=> D-Glucose + 1F-beta-D-Fructosylsucrose in the cytosol_0. sucrose sucrose 1 beta D fructosyltransferase (EC 2.4.1.99), encoded by fig|572547.3.peg.308.
Subsystem: fructan biosynthesis

- Pyruvate + Propanal <=> 4-Hydroxy-2-oxohexanoate in the cytosol_0. 4-hydroxy-2-oxopentanoate aldolase(p-xylene) (EC 4.1.3.-, 4.1.3.39, 4.1.3.43), encoded by fig|572547.3.peg.152.
Subsystem: Xylene degradation

- ATP + Dephospho-CoA <=> Adenine + 2'-(5''-triphosphoribosyl)-3'-dephospho-CoA in the cytosol_0. ATP 3 dephospho CoA 5 triphosphoribosyltransferase (EC 2.4.2.52, 2.7.8.25), encoded by fig|572547.3.peg.919.
Subsystem: citrate lyase activation

- L-Arginine + Glyceraldehyde3-phosphate <=> Phosphate + H+ + L-N2-(2-Carboxyethyl)arginine in the cytosol_0. rxn03762 (EC 2.5.1.66), encoded by fig|572547.3.peg.916.
Subsystem: Clavulanic acid biosynthesis

- Sedoheptulose 1,7-bisphosphate <=> Glycerone-phosphate + D-Erythrose4-phosphate in the cytosol_0. Sedoheptulose 1,7-bisphosphate D-glyceraldehyde-3-phosphate-lyase (EC 4.1.2.-, 4.1.2.13), encoded by fig|572547.3.peg.27.
- D-fructose-6-phosphate + Glyceraldehyde3-phosphate <=> D-Xylulose5-phosphate + D-Erythrose4-phosphate in the cytosol_0. D Fructose 6 phosphate D glyceraldehyde 3 phosphate glycolaldehyde transferase (EC 2.2.1.1), encoded by fig|572547.3.peg.1442 or fig|572547.3.peg.1512 or fig|572547.3.peg.1513.
Subsystem: Carbon fixation in photosynthetic organisms

- ATP + D-Tagatose 6-phosphate <=> ADP + H+ + D-Tagatose 1,6-biphosphate in the cytosol_0. ATP:D-tagatose-6-phosphate 1-phosphotransferase (EC 2.7.1.11, 2.7.1.144, 2.7.1.56), encoded by (unknown gene and fig|572547.3.peg.755) or fig|572547.3.peg.1533.
- D-Galactonate => H2O + 2-Dehydro-3-deoxy-D-galactonate in the cytosol_0. D-Galactonate hydro-lyase (EC 4.2.1.6), encoded by fig|572547.3.peg.1731 or fig|572547.3.peg.1731.
Subsystem: Galactose metabolism

- ATP + Lipoate <=> PPi + Lipoyl-AMP in the cytosol_0. ATP:lipoate adenylyltransferase (EC 2.7.7.63), encoded by fig|572547.3.peg.1628 or fig|572547.3.peg.1632.
Subsystem: Lipoic acid metabolism

- S-Adenosyl-L-methionine + 16-Methoxy-2,3-dihydro-3-hydroxytabersonine <=> S-Adenosyl-homocysteine + H+ + Deacetoxyvindoline in the cytosol_0. S Adenosyl L methionine 16 methoxy 2 3 dihydro 3 hydroxytabersonine N methyltransferase (EC 2.1.1.99), encoded by fig|572547.3.peg.1659 or fig|572547.3.peg.88.
Subsystem: Indole alkaloid biosynthesis

- H2O + GTP => Formate + H+ + 7,8-Dihydroneopterin 3'-triphosphate in the cytosol_0. GTP 7,8-8,9-dihydrolase (EC 3.5.4.16), encoded by fig|572547.3.peg.1465 or fig|572547.3.peg.771.
- 1-4-Dihydroxy-2-naphthoate + Farnesylfarnesylgeraniol => 2-Demethylmenaquinol 8 + PPi + CO2 in the cytosol_0. 1,4-dihydroxy-2-naphthoate octaprenyltransferase (EC 2.5.1.74), encoded by unknown gene.
Subsystem: superpathway of chorismate metabolism

- H2O + NAD + 1-Hydroxy-2-naphthaldehyde <=> NADH + 2 H+ + 1-Hydroxy-2-naphthoate in the cytosol_0. rxn03921 (EC 1.2.1.-), encoded by fig|572547.3.peg.10.
- H2O + NAD + o-Formylbenzoic acid <=> NADH + 2 H+ + Phthalate in the cytosol_0. 2 formylbenzoate NAD plus oxidoreductase (EC 1.2.1.78), encoded by fig|572547.3.peg.10.
Subsystem: Polycyclic aromatic hydrocarbon degradation

- NAD + trans-3-Chloro-2-propene-1-ol <=> NADH + H+ + 3-Chloroallyl aldehyde in the cytosol_0. trans-3-Chloro-2-propene-1-ol:NAD+ oxidoreductase (EC 1.1.1.1), encoded by fig|572547.3.peg.1346.
- NAD + cis-3-Chloro-2-propene-1-ol <=> NADH + H+ + cis-3-Chloroallyl aldehyde in the cytosol_0. cis-3-Chloro-2-propene-1-ol:NAD+ oxidoreductase (EC 1.1.1.1), encoded by fig|572547.3.peg.1346.
Subsystem: Chloroalkane and chloroalkene degradation

- H2O + NAD + NH3 <=> NADH + 2 H+ + Hydroxylamine in the cytosol_0. ammonia NAD plus oxidoreductase (EC 1.7.1.10, 1.7.99.1), encoded by fig|572547.3.peg.1980.
Subsystem: Nitrogen metabolism

- ACTN <=> (S)-Acetoin in the cytosol_0. Acetoin racemase (EC 5.1.2.4), encoded by fig|572547.3.peg.405.
- ATP + CoA + Acetoacetate => PPi + AMP + H+ + Acetoacetyl-CoA in the cytosol_0. Acetoacetate:CoA ligase (AMP-forming) (EC 6.2.1.16), encoded by (fig|572547.3.peg.1666 or fig|572547.3.peg.1861 or fig|572547.3.peg.392) and unknown gene.
Subsystem: Butanoate metabolism

- Isopentenyldiphosphate + Farnesyldiphosphate => PPi + H+ + trans,trans,cis-Geranylgeranyl diphosphate in the cytosol_0. Farnesyl diphosphate Isopentenyl diphosphate farnesyl cistransferase (EC 2.5.1.-), encoded by fig|572547.3.peg.912.
Subsystem: rubber biosynthesis

- beta-Alanyl-CoA <=> NH3 + Acrylyl-CoA in the cytosol_0. beta alanyl CoA ammonia lyase acryloyl CoA forming (EC 4.3.1.6), encoded by fig|572547.3.peg.1565.
- ATP + beta-Alanine + Pantoate => PPi + AMP + 2 H+ + PAN in the cytosol_0. Pantoate beta alanine ligase AMP forming (EC 6.3.2.1), encoded by fig|572547.3.peg.8.
Subsystem: beta-Alanine metabolism

- ADP-L-glycero-D-manno-heptose + heptosyl-kdo2-lipidA <=> ADP + heptosyl-heptosyl-kdo2-lipidA in the cytosol_0. heptosyltransferase II (LPS core synthesis) (EC 2.-.-.-), encoded by fig|572547.3.peg.1538.
Subsystem: Lipid A-core biosynthesis (E. coli K-12)

- DMAPP + Leachianone G <=> PPi + H+ + Sophoraflavanone G in the cytosol_0. dimethylallyl-diphosphate:leachianone-G 2''-dimethylallyltransferase (EC 2.5.1.71), encoded by fig|572547.3.peg.1061.
Subsystem: sophoraflavanone G biosynthesis

- CTP + N-Methylethanolamine phosphate <=> PPi + CDP-N-methylethanolamine in the cytosol_0. CTP:N-methylethanolamine-phosphate cytidylyltransferase (EC 2.7.7.57), encoded by fig|572547.3.peg.1016.
Subsystem: superpathway of phospholipid biosynthesis II (plants)

- L-Alanine <=> D-Alanine in the cytosol_0. alanine racemase (EC 5.1.1.1), encoded by (fig|572547.3.peg.222 or fig|572547.3.peg.1443) or (fig|572547.3.peg.1747 or fig|572547.3.peg.1297).
- 2 D-Alanine + ATP => Phosphate + ADP + H+ + Ala-Ala in the cytosol_0. D-AlanineD-Alanine ligase (ADP-forming) (EC 6.3.2.4), encoded by unknown gene.
Subsystem: D-Alanine metabolism

- H+ + 3MOP <=> CO2 + 2-Methylbutanal in the cytosol_0. (3S)-3-Methyl-2-oxopentanoate carboxy-lyase (EC 4.1.1.72), encoded by fig|572547.3.peg.521.
Subsystem: L-isoleucine degradation II

- NADH + H+ + Ubiquinone-8 => NAD + Ubiquinol-8 in the cytosol_0. dihydronicotinamide adenine dinucleotide coenzyme Q reductase (EC 1.6.5.2, 1.6.5.3, 1.6.5.9), encoded by fig|572547.3.peg.1832.
Subsystem: aerobic respiration I (cytochrome c)

- NAD + CoA + ACTN <=> NADH + Acetyl-CoA + H+ + Acetaldehyde in the cytosol_0. acetyl CoA acetoin O acetyltransferase (EC 2.3.1.190), encoded by fig|572547.3.peg.1645 and fig|572547.3.peg.1638 and fig|572547.3.peg.1644 and fig|572547.3.peg.1639.
Subsystem: acetoin degradation

- Isopentenyldiphosphate + Geranylgeranyl diphosphate => PPi + H+ + pendp in the cytosol_0. geranylgeranyl diphosphate isopentenyl diphosphate transtransferase (EC 2.5.1.81), encoded by fig|572547.3.peg.113.
Subsystem: ophiobolin F biosynthesis

- H2O + ATP + Selenide <=> Phosphate + AMP + 2 H+ + Selenophosphate in the cytosol_0. ATP:selenide, water phosphotransferase (EC 2.7.9.3), encoded by fig|572547.3.peg.1093.
Subsystem: Selenocompound metabolism

- NADH + H+ + Chloral hydrate <=> H2O + NAD + Trichloroethanol in the cytosol_0. Trichloroethanol:NAD+ oxidoreductase (EC 1.1.1.1), encoded by fig|572547.3.peg.1346.
Subsystem: Metabolism of xenobiotics by cytochrome P450

- CMP-N-acetylneuraminate + GM3 <=> CMP + H+ + GD3 in the cytosol_0. CMP N acetylneuraminate alpha N acetylneuraminyl 2 3 beta D galactoside alpha 2 8 N acetylneuraminyltransferase (EC 2.4.99.8), encoded by fig|572547.3.peg.886.
Subsystem: Glycosphingolipid biosynthesis - ganglio series

- CTP + Dolichol <=> CDP + Dolichyl phosphate in the cytosol_0. CTP:dolichol O-phosphotransferase (EC 2.7.1.108), encoded by fig|572547.3.peg.25.
Subsystem: N-Glycan biosynthesis

- NAD + Retinol <=> NADH + H+ + Retinal in the cytosol_0. Retinol:NAD+ oxidoreductase (EC 1.1.1.1, 1.1.1.105), encoded by fig|572547.3.peg.1346.
Subsystem: Retinol metabolism

- ATP + DMAPP <=> PPi + H+ + Isopentenyl-ATP in the cytosol_0. 2-Isopentenyl-diphosphate:ATP delta2-isopentenyltransferase (EC 2.5.1.-, 2.5.1.112), encoded by fig|572547.3.peg.1497.
- ADP + DMAPP <=> PPi + H+ + Isopentenyl-ADP in the cytosol_0. 2-Isopentenyl-diphosphate:ADP delta2-isopentenyltransferase (EC 2.5.1.-, 2.5.1.112), encoded by fig|572547.3.peg.1497.
Subsystem: Zeatin biosynthesis

- ATP + CoA + ocdca => PPi + AMP + H+ + strcoa in the cytosol_0. acyl coenzyme A ligase (EC 6.2.1.3), encoded by fig|572547.3.peg.1861 or fig|572547.3.peg.392 or fig|572547.3.peg.1666.
- ATP + CoA + Myristic acid => PPi + AMP + H+ + Myristoyl-CoA in the cytosol_0. acyl coenzyme A ligase (EC 6.2.1.3), encoded by fig|572547.3.peg.392 or fig|572547.3.peg.1861 or fig|572547.3.peg.1666.
Subsystem: long-chain fatty acid activation

- NADPH + H+ + N2-Acetyl-L-aminoadipyl-delta-phosphate => NADP + Phosphate + N2-Acetyl-L-aminoadipate semialdehyde in the cytosol_0. rxn04658 (EC 1.2.1.-), encoded by fig|572547.3.peg.10.
Subsystem: L-lysine biosynthesis V

- NAD + Glycerol <=> NADH + H+ + D-Glyceraldehyde in the cytosol_0. Glycerol:NAD+ oxidoreductase (EC 1.1.1.-, 1.1.1.1, 1.1.1.21), encoded by fig|572547.3.peg.1346.
Subsystem: Glycerolipid metabolism

- PRPP + 5-FU <=> PPi + 5-Fluorouridine monophosphate in the cytosol_0. 5 fluorouridine monophosphate diphosphate phospho alpha D ribosyl transferase (EC 2.4.2.10), encoded by fig|572547.3.peg.1202.
- H2O + H+ + 5'-Deoxy-5-fluorocytidine <=> NH3 + Doxifluridine in the cytosol_0. 5'-deoxy-5-fluorocytidine aminohydrolase (EC 3.5.4.5), encoded by fig|572547.3.peg.1599.
Subsystem: Drug metabolism - other enzymes

- H2O + Acrylamide => NH3 + Acrylate in the cytosol_0. AMID5 (EC 3.5.1.4), encoded by fig|572547.3.peg.1946 or fig|572547.3.peg.471.
Subsystem: Styrene degradation

- UDP-glucose + D-glucose-6-phosphate <=> UDP + Trehalose 6-phosphate in the cytosol_0. UDPglucose:D-glucose-6-phosphate 1-alpha-D-glucosyltransferase (EC 2.4.1.15), encoded by fig|572547.3.peg.260.
Subsystem: trehalose biosynthesis I

- ATP + Sedoheptulose7-phosphate <=> ADP + H+ + Sedoheptulose 1,7-bisphosphate in the cytosol_0. ATP:Sedoheptulose 7-phosphate 1-phosphotransferase (EC 2.7.1.11), encoded by fig|572547.3.peg.1533.
Subsystem: sedoheptulose bisphosphate bypass

- L-Citramalyl-CoA <=> H2O + Itaconyl-CoA in the cytosol_0. 3S citramalyl CoA hydro lyase itaconyl CoA forming (EC 4.2.1.56), encoded by fig|572547.3.peg.1731.
Subsystem: C5-Branched dibasic acid metabolism

- dTDP-4-amino-4,6-dideoxy-D-glucose <=> NH3 + dTDP-3-oxo-4,6-dideoxy-D-glucose in the cytosol_0. dTDP-4-amino-4,6-dideoxy-D-glucose ammonia-lyase(dTDP-3-oxo-4,6-dideoxy-D-glucose-forming) (EC 4.3.1.-), encoded by fig|572547.3.peg.1589 or fig|572547.3.peg.961 or fig|572547.3.peg.1293.
Subsystem: Polyketide sugar unit biosynthesis

- 3 S-Adenosyl-L-methionine <=> 4 H+ + 3 5-Methylthioadenosine + Nicotianamine in the cytosol_0. S adenosyl L methionine S adenosyl L methionine 3 amino 3 carboxypropyltransferase (EC 2.5.1.43), encoded by fig|572547.3.peg.97.
Subsystem: 2'-deoxymugineic acid phytosiderophore biosynthesis

- Lanosterol => Squalene 2,3-oxide in the cytosol_0. (S)-2,3-Epoxysqualene mutase (cyclizing, lanosterol-forming) (EC 5.4.99.7), encoded by unknown gene.
Subsystem: Steroid biosynthesis

- CoA + 3MOP + NAD => 2-Methylbutyryl-CoA + CO2 + NADH in the cytosol_0. S 3 methyl 2 oxopentanoate NAD plus 2 oxidoreductase CoA methylbutanoylating (EC 1.2.1.-, 1.2.1.25), encoded by unknown gene.
Subsystem: L-isoleucine degradation I

- UDP-N-acetylglucosamine + Undecaprenylphosphate => Undecaprenyl diphospho N-acetyl-glucosamine + UMP in the cytosol_0. UDP N acetyl D glucosamine undecaprenyl phosphate N acetyl D glucosamine phosphotransferase (EC 2.7.8.33), encoded by unknown gene.
Subsystem: enterobacterial common antigen biosynthesis

- H+ + Supraene + 2 PPi + NADP => NADPH + 2 Farnesyldiphosphate in the cytosol_0. Squalene synthase (EC 2.5.1.21), encoded by unknown gene.
Subsystem: superpathway of ergosterol biosynthesis I

- CoA + 4MOP + NAD => Isovaleryl-CoA + NADH + CO2 in the cytosol_0. 4 methyl 2 oxopentanoate NAD plus oxidoreductase CoA mehtylpropanoylating (EC 1.2.1.25), encoded by unknown gene.
Subsystem: L-leucine degradation I

- Homocysteine + H2O => H2S + NH3 + 2-Oxobutyrate + H+ in the cytosol_0. L homocysteine hydrogen sulfide lyase deaminating 2 oxobutanoate forming (EC 4.4.1.2), encoded by unknown gene.
Subsystem: Sulfur metabolism